119857.297 (emmamglass/Bacterial_Pathogens_GENRE_Database): Naphthalene degradation
Organism: Francisella tularensis subsp. holarctica
5 reactions and 5 genes.
The model file names no subsystems; reactions are grouped by the subsystem or pathway that their identifiers have in BiGG, VMH, KEGG or MetaCyc, so a group may be only a fragment of its pathway.
Gene identifiers with a prefix, such as bpar:BN117_4083, appear to be sequence matches in KEGG and can belong to other species.

1. Salicylate,Nadh:Oxygen Oxidoreductase (1-Hydroxylating,Decarboxylating), EC 1.14.13.1
   m-Cresotic acid + NADH + O2 + 2 H+ => 4-Methylcatechol + H2O + NAD + CO2  (cytosol)
   Genes: bpar:BN117_4083 or cef:CE0117

2. Salicylate,Nadh:Oxygen Oxidoreductase (1-Hydroxylating,Decarboxylating), EC 1.14.13.1
   3-Methylsalicylate + NADH + O2 + 2 H+ => 3-Methylcatechol + H2O + NAD + CO2  (cytosol)
   Genes: bpar:BN117_4083 or cef:CE0117

3. Salicylate,Nadh:Oxygen Oxidoreductase (1-Hydroxylating,Decarboxylating), EC 1.14.13.1
   4-Hydroxymethylsalicylate + NADH + O2 + 2 H+ => 4-Hydroxymethylcatechol + H2O + NAD + CO2  (cytosol)
   Genes: bpar:BN117_4083 or cef:CE0117

4. Alcohol:Nad+ Oxidoreductase, EC 1.1.1.1
   (2-Naphthyl)methanol + NAD <=> 2-Naphthaldehyde + NADH + H+  (cytosol)
   Genes: ftc:DA46_321 or ftn:FTN_0409 or ftm:FTM_0472

5. 1-Hydroxymethylnaphthalene:Nad+ Oxidoreductase, EC 1.1.1.1
   1-Naphthalenemethanol + NAD <=> 1-Naphthaldehyde + NADH + H+  (cytosol)
   Genes: ftc:DA46_321 or ftn:FTN_0409 or ftm:FTM_0472